Glycine and Serine Metabolism in an organism or community that the file does not name
Subsystem of SRR9222396.asm1 (Gibbons-Lab/2021_microbiome_course_data), a genome-scale metabolic model of an organism or community that the file does not name. It holds 10 reactions and 23 genes.
The model file names no subsystems; reactions are grouped by the subsystem or pathway that their identifiers have in BiGG, VMH, KEGG or MetaCyc, so a group may be only a fragment of its pathway.

1. Glycerate kinase (GLYCK2), EC 2.7.1.165, 2.7.1.31
   ATP + (R)-Glycerate → D-Glycerate 2-phosphate + ADP + H+  (cytosol)
   Genes: k141_96_8
   Rhea 27377, 27378; KEGG R08572; MetaNetX MNXR100329

2. Homoserine dehydrogenase  NADH   irreversible (HSDxi), EC 1.1.1.3
   L-Aspartate 4-semialdehyde + H+ + NADH → L-Homoserine + NAD+  (cytosol)
   Genes: k141_79_14
   Rhea 15757, 15758; KEGG R01773; MetaNetX MNXR100735

3. Phosphoglycerate dehydrogenase (PGCD), EC 1.1.1.95
   3-Phospho-D-glycerate + NAD+ → 3-Phosphohydroxypyruvate + H+ + NADH  (cytosol)
   Genes: k141_102_30 or k141_120_13 or k141_120_15 or k141_140_4 or k141_161_3 or k141_228_4 or k141_66_1 or (k141_140_4 and k141_161_3)
   Rhea 12641, 12642; KEGG R01513; MetaNetX MNXR102527

4. Phosphoserine transaminase (PSERT), EC 2.6.1.52
   3-Phosphohydroxypyruvate + L-Glutamate → 2-Oxoglutarate + O-Phospho-L-serine  (cytosol)
   Genes: k141_66_2
   Rhea 14329, 14330; KEGG R04173; MetaNetX MNXR103225

5. Phosphoserine phosphatase (L-serine) (PSP_L), EC 3.1.3.3
   H2O + O-Phospho-L-serine → Phosphate + L-Serine  (cytosol)
   Genes: k141_219_24 or k141_246_219
   Rhea 21208, 21209; KEGG R00582; MetaNetX MNXR103260

6. Glycine hydroxymethyltransferase, reversible (GHMT2r), EC 2.1.2.1
   L-Serine + 5,6,7,8-Tetrahydrofolate ⇌ Glycine + H2O + 5,10-Methylenetetrahydrofolate  (cytosol)
   Genes: k141_240_8
   Rhea 15481, 15482; KEGG R00945; MetaNetX MNXR100142

7. L-serine deaminase (SERD_L), EC 4.3.1.15, 4.3.1.17, 4.3.1.19
   L-Serine → Ammonium + Pyruvate  (cytosol)
   Genes: k141_176_83 or k141_246_90 or (k141_176_82 and k141_176_83)
   Rhea 19169, 19170; KEGG R00220, R00223; MetaNetX MNXR104339

8. Sarcosine oxidase (SARCOX), EC 1.5.3.1
   H2O + O2 + Sarcosine → Formaldehyde + Glycine + Hydrogen peroxide  (cytosol)
   Genes: k141_155_65 or k141_67_10
   Rhea 13313, 13314; KEGG R00610; MetaNetX MNXR104272

9. D-serine deaminase (SERD_D), EC 4.3.1.18
   D-Serine → Ammonium + Pyruvate  (cytosol)
   Genes: k141_176_83
   Rhea 13977, 13978; KEGG R00221; MetaNetX MNXR104338

10. L-threonine dehydrogenase (THRD), EC 1.1.1.103
   NAD+ + L-Threonine → L-2-Amino-3-oxobutanoate + H+ + NADH  (cytosol)
   Genes: k141_138_21 or k141_166_27 or k141_176_66 or k141_232_55 or k141_64_19
   Rhea 13161, 13162; KEGG R01465; MetaNetX MNXR103402